Pantothenate and CoA biosynthesis in Homo sapiens
Subsystem of blankName (saracardoso/Metabolic_Models), a genome-scale metabolic model of Homo sapiens. It holds 19 reactions and 15 genes.

1. MAR04715, EC 2.7.1.33, 2.7.1.34
   ATP + pantetheine => ADP + H+ + phosphopantetheine  (mitochondria)
   Genes: PANK3 or PANK2 or PANK1 or PANK4
   Evidence: PMID 13163064, 15105273, 15659606 Closed in the default model.

2. MAR04734, EC 2.7.7.3
   ATP + H+ + phosphopantetheine => dephospho-CoA + PPi  (mitochondria)
   Genes: COASY
   Evidence: PMID 11923312, 11994049, 13163064, 15893380 Closed in the default model.

3. MAR04058, EC 2.7.1.24
   ATP + dephospho-CoA => ADP + CoA + H+  (mitochondria)
   Genes: COASY
   Evidence: PMID 11923312, 11994049, 13163064, 15893380 Closed in the default model.

4. MAR04731, EC 2.7.1.33
   (R)-4-phosphopantothenoyl-cysteine + ADP + H+ => ATP + N-pantothenoylcysteine  (mitochondria)
   Genes: PANK3 or PANK2 or PANK1 or PANK4
   Evidence: PMID 10625688, 13630913, 15105273, 15659606, 16040613 Closed in the default model.

5. MAR04733, EC 4.1.1.36
   (R)-4-phosphopantothenoyl-cysteine + H+ => CO2 + phosphopantetheine  (mitochondria)
   Genes: PPCDC
   Evidence: PMID 11923312, 13630913, 15893380, 4459135, 6061681 Closed in the default model.

6. MAR07731, EC 3.1.3.2
   CoA + H2O => dephospho-CoA + Pi  (lysosome)
   Genes: ACP2

7. MAR03871, EC 2.7.1.24
   ATP + dephospho-CoA => ADP + CoA + H+  (cytosol)
   Genes: COASY
   Evidence: PMID 11923312, 11994049, 13163064, 15893380

8. MAR04498, EC 3.1.4.14
   [ACP] + H2O => apo-[ACP] + H+ + phosphopantetheine  (cytosol)
   Evidence: PMID 220505, 5671058 Closed in the default model.

9. MAR04500, EC 2.7.8.-
   apo-[ACP] + CoA => [ACP] + H+ + PAP  (cytosol)
   Genes: AASDHPPT
   Evidence: PMID 12815048, 4561013 Closed in the default model.

10. MAR04727, EC 2.7.7.3
   ATP + H+ + phosphopantetheine <=> dephospho-CoA + PPi  (cytosol)
   Genes: COASY
   Evidence: PMID 11923312, 11994049, 13163064, 15893380

11. MAR04732, EC 3.6.1.9
   dephospho-CoA + H2O => AMP + 2 H+ + phosphopantetheine  (cytosol)
   Genes: ENPP3 or ENPP1
   Evidence: PMID 11579996, 11946484 Closed in the default model.

12. MAR08792
   H2O + phosphopantetheine => pantetheine + Pi  (cytosol) Closed in the default model.

13. MAR04714, EC 2.7.1.33, 2.7.1.34
   ATP + pantetheine => ADP + H+ + phosphopantetheine  (cytosol)
   Genes: PANK3 or PANK2 or PANK1 or PANK4
   Evidence: PMID 13163064, 15105273, 15659606 Closed in the default model.

14. MAR04717, EC 3.5.1.92
   H2O + pantetheine => cysteamine + pantothenate  (cytosol)
   Genes: VNN1 or VNN2
   Evidence: PMID 13163064 Closed in the default model.

15. MAR04718, EC 2.7.1.33
   ATP + pantothenate => ADP + D-4-phosphopantothenate + H+  (cytosol)
   Genes: PANK3 or PANK2 or PANK1 or PANK4
   Evidence: PMID 10625688, 11923312, 13630913, 15105273, 15659606, 15893380, 16040613, 17242360, 2995137, 2999132, 4337331, 7084227

16. MAR04723, EC 6.3.2.5
   CTP + cysteine + D-4-phosphopantothenate => (R)-4-phosphopantothenoyl-cysteine + CMP + H+ + PPi  (cytosol)
   Genes: PPCS
   Evidence: PMID 11923312, 12906824, 15893380

17. MAR04725, EC 4.1.1.36
   (R)-4-phosphopantothenoyl-cysteine + H+ => CO2 + phosphopantetheine  (cytosol)
   Genes: PPCDC
   Evidence: PMID 11923312, 13630913, 15893380, 4459135, 6061681

18. MAR04730, EC 2.7.1.33
   (R)-4-phosphopantothenoyl-cysteine + ADP + H+ => ATP + N-pantothenoylcysteine  (cytosol)
   Genes: PANK3 or PANK2 or PANK1 or PANK4
   Evidence: PMID 10625688, 13630913, 15105273, 15659606, 16040613 Closed in the default model.

19. MAR04716, EC 4.1.1.30
   H+ + N-pantothenoylcysteine => CO2 + pantetheine  (cytosol)
   Genes: GCDH or SYCE2
   Evidence: PMID 13163064 Closed in the default model.